BV (cumbof/muODE): glyphosate degradation III
Organism: an organism or community that the file does not name
4 reactions and 1 gene.

- PRPP + Adenine => H+ + AMP + PPi in the cytosol. AMP:diphosphate phospho-D-ribosyltransferase (EC 2.4.2.7), encoded by CP000139_1_1234.
- PRPP + Guanine => H+ + PPi + GMP in the cytosol. GMP:diphosphate 5-phospho-alpha-D-ribosyltransferase (EC 2.4.2.22), encoded by CP000139_1_1234.
- PRPP + 5-Amino-4-imidazolecarboxyamide => H+ + PPi + AICAR in the cytosol. 1-(5'-Phosphoribosyl)-5-amino-4-imidazolecarboxamide:pyrophosphate phosphoribosyltransferase (EC 2.4.2.7), encoded by CP000139_1_1234.
- H+ + PPi + AICAR <=> PRPP + C04051 in the cytosol. adenine phosphoribosyltransferase (EC 2.4.2.7), encoded by CP000139_1_1234.